Lactobacillus plantarum strain P73 (Tjmoutinho/Lactobacillus): superpathway of chorismate metabolism
Organism: Lactiplantibacillus plantarum
3 reactions and 2 genes.
The model file names no subsystems; reactions are grouped by the subsystem or pathway that their identifiers have in BiGG, VMH, KEGG or MetaCyc, so a group may be only a fragment of its pathway.

1. GTP 7,8-8,9-dihydrolase, EC 3.5.4.16
   H2O + GTP => Formate + H+ + 7,8-Dihydroneopterin 3'-triphosphate  (cytosol)
   Genes: 1590_._334_._peg_._2287 or 1590_._334_._peg_._17

2. 1,4-dihydroxy-2-naphthoate octaprenyltransferase, EC 2.5.1.74
   1-4-Dihydroxy-2-naphthoate + Farnesylfarnesylgeraniol => CO2 + PPi + 2-Demethylmenaquinol 8  (cytosol)

3. S-adenosylmethione:2-demthylmenaquinole methyltransferase (menaquinone 8), EC 2.1.1.163
   S-Adenosyl-L-methionine + 2-Demethylmenaquinol 8 => S-Adenosyl-homocysteine + H+ + Menaquinol 8  (cytosol)